Pentose and glucuronate interconversions - Corynebacterium glutamicum K051
KEGG pathway cgu00040
Organism: Corynebacterium glutamicum K051 (Prokaryotes > Bacteria > Actinomycetota > Corynebacterium)
The steps and any description are KEGG's general ones. This genome's genes are matched to them by orthology.
Class: Metabolism > Carbohydrate metabolism

Reactions:
- UDP-glucose <=> UDP-glucuronate. UDP-glucose + H2O + 2 NAD+ <=> UDP-glucuronate + 2 NADH + 2 H+ (R00286, EC 1.1.1.22). Catalysed by UDPglucose 6-dehydrogenase: UdgA1 (WA5_0351), UdgA2 (WA5_2750).
- D-Xylulose <=> D-Xylulose 5-phosphate. ATP + D-Xylulose <=> ADP + D-Xylulose 5-phosphate (R01639, EC 2.7.1.17). Catalysed by xylulokinase: XylB (WA5_0111).
- D-Glucose 1-phosphate => UDP-glucose. UTP + D-Glucose 1-phosphate <=> Diphosphate + UDP-glucose (R00289, EC 2.7.7.9). Catalysed by UTP--glucose-1-phosphate uridylyltransferase: GalU2 (WA5_0356), GalU1 (WA5_0846).
- D-Glucuronate <=> D-Fructuronate (R01482, EC 5.3.1.12). Catalysed by glucuronate isomerase: UxaC (WA5_2398).
- D-Galacturonate <=> D-Tagaturonate (R01983, EC 5.3.1.12). Catalysed by glucuronate isomerase: UxaC.
- 2,5-Dioxopentanoate => 2-Oxoglutarate. 2,5-Dioxopentanoate + NADP+ + H2O <=> 2-Oxoglutarate + NADPH + H+ (R00264, EC 1.2.1.26). Catalysed by 2,5-dioxopentanoate dehydrogenase: WA5_0437.
- D-Ribulose 5-phosphate <=> D-Xylulose 5-phosphate (R01529, EC 5.1.3.1). Catalysed by ribulose-phosphate 3-epimerase: Rpe (WA5_1536).
